Alanine, aspartate and glutamate metabolism in Phocaeicola vulgatus
Subsystem of 821.4637 (emmamglass/ProbioticsAndWomensHealth), a genome-scale metabolic model of Phocaeicola vulgatus. It holds 20 reactions and 36 genes.
The model file names no subsystems; reactions are grouped by the subsystem or pathway that their identifiers have in BiGG, VMH, KEGG or MetaCyc, so a group may be only a fragment of its pathway.
Identifiers like clj:CLJU_c21390 are KEGG genes, often of other species, which seem to stand in for this genome's matching genes.

reaction | equation | compartment | EC | gene rule | PMID
2-Oxosuccinamate amidohydrolase | 2-Oxosuccinamate + H2O <-> NH3 + Oxaloacetate | cytosol | 3.5.1.-, 3.5.1.3 | clj:CLJU_c21390 or bdo:EL88_04460 | -
2-oxoglutarate-glutamate aminotransferase | 2-Oxoglutarate + L-Aspartate <-> L-Glutamate + Oxaloacetate | cytosol | 2.6.1.1 | bvu:BVU_0144 or bvu:BVU_3865 or metf:CFE53_03530 | -
GOGAT | NADP + 2 L-Glutamate <-> NADPH + 2-Oxoglutarate + L-Glutamine + H+ | cytosol | 1.4.1.13 | bvu:BVU_4007 or bvu:BVU_4008 or bvu:BVU_3640 | -
Glutamate Dehydrogenase 2 | H2O + NADP + L-Glutamate <-> NH3 + NADPH + 2-Oxoglutarate + H+ | cytosol | 1.4.1.3, 1.4.1.4 | bvu:BVU_4007 or bvu:BVU_0246 or bvu:BVU_4008 or bvu:BVU_3640 or bvu:BVU_0251 or mbj:KQ51_01037 | -
2-Oxoglutaramate amidohydrolase | 2-Oxoglutaramate + H2O <-> NH3 + 2-Oxoglutarate | cytosol | 3.5.1.-, 3.5.1.111, 3.5.1.3 | clj:CLJU_c21390 or bdo:EL88_04460 | -
GLUN | H2O + L-Glutamine -> NH3 + L-Glutamate | cytosol | 3.5.1.2, 3.5.1.38, 6.3.5.4 | bvu:BVU_3998 or bvu:BVU_1414 or bvu:BVU_0410 or bvu:BVU_3896 or haxi:HAALTHF_04080n or bvu:BVU_3997 | -
Glutamate-Ammonia Ligase | ATP + NH3 + L-Glutamate -> ADP + Phosphate + L-Glutamine + H+ | cytosol | 6.3.1.2 | bvu:BVU_4001 or bvu:BVU_3579 or bvu:BVU_3530 | -
AS | H2O + ATP + L-Aspartate + L-Glutamine -> PPi + AMP + L-Glutamate + 2 H+ + L-Asparagine | cytosol | 6.3.5.4 | bdo:EL88_14945 | -
GLUDC | L-Glutamate + H+ -> GABA + CO2 | cytosol | 4.1.1.15 | bvu:BVU_3895 | -
Glucosamine--Fructose-6-Phosphate Aminotransferase (Isomerizing) | L-Glutamine + D-fructose-6-phosphate <-> L-Glutamate + D-Glucosamine phosphate | cytosol | 2.6.1.16 | bvu:BVU_4000 | -
(S)-1-Pyrroline-5-Carboxylate:Nadp+ Oxidoreductase | 2 H2O + NADP + 1-Pyrroline-5-carboxylate <-> NADPH + L-Glutamate + H+ | cytosol | 1.5.1.12 | bvu:BVU_3604 | -
1-Pyrroline-5-Carboxylate Dehydrogenase | 2 H2O + NAD + 1-Pyrroline-5-carboxylate <-> NADH + L-Glutamate + H+ | cytosol | 1.5.1.12 | bvu:BVU_3604 | -
ASNN | L-Asparagine + H2O -> NH3 + L-Aspartate | cytosol | 3.5.1.1, 3.5.1.38 | oan:Oant_0630 or bvu:BVU_2792 or bvu:BVU_4094 | -
L-Aspartate ammonia-lyase | L-Aspartate <-> Fumarate + NH3 | cytosol | 3.5.1.38, 4.3.1.1 | bvu:BVU_3880 or nev:NTE_00759 | -
2-(Nomega-L-arginino)succinate arginine-lyase (fumarate-forming) | L-Argininosuccinate <-> L-Arginine + Fumarate | cytosol | 4.3.2.1 | bvu:BVU_0858 | -
L-Aspartate 4-Carboxy-Lyase (L-Alanine-Forming) | L-Aspartate + H+ -> CO2 + L-Alanine | cytosol | 4.1.1.12 | bvu:BVU_2264 | -
L-Alanine:NAD+ oxidoreductase (deaminating) | H2O + NAD + L-Alanine <-> NADH + NH3 + Pyruvate + H+ | cytosol | 1.4.1.1 | bvu:BVU_3807 | -
L-Aspartate:ammonia ligase (AMP-forming) | ATP + NH3 + L-Aspartate -> PPi + AMP + 2 H+ + L-Asparagine | cytosol | 6.3.1.1, 6.3.5.4 | bvu:BVU_4147 | -
ARGSS | ATP + L-Aspartate + Citrulline -> L-Argininosuccinate + PPi + AMP + 2 H+ | cytosol | 6.3.4.5 | bbg:BGIGA_320 or bvu:BVU_0592 | -
L-ASPARTATE-OXIDASE-RXN | H2O + O2 + L-Aspartate -> NH3 + H2O2 + Oxaloacetate | cytosol | 1.4.3.16, 1.4.3.2 | bvu:BVU_1113 | -